Fatty acid activation in an organism or community that the file does not name
Subsystem of lane122s000519_bin.2.s (franciscozorrilla/soil_auxo), a genome-scale metabolic model of an organism or community that the file does not name. It holds 3 reactions and 4 genes.
The model file names no subsystems; reactions are grouped by the subsystem or pathway that their identifiers have in BiGG, VMH, KEGG or MetaCyc, so a group may be only a fragment of its pathway.

reaction | equation | compartment | EC | gene rule | PMID
FACOAL160: Fatty acid  CoA ligase  hexadecanoate | ATP + CoA + Hexadecanoate (n-C16:0) → AMP + Palmitoyl-CoA (n-C16:0CoA) + Diphosphate | cytosol | 6.2.1.3 | NODE_14_length_43689_cov_64_144547_22 or NODE_2_length_783444_cov_68_266427_663 or NODE_3_length_725751_cov_64_567532_154 or NODE_4_length_238119_cov_77_412310_38 | -
FACOAL161: Fatty acid  CoA ligase  hexadecenoate | ATP + CoA + Hexadecenoate (n-C16:1) → AMP + Hexadecenoyl-CoA (n-C16:1CoA) + Diphosphate | cytosol | - | NODE_14_length_43689_cov_64_144547_22 or NODE_2_length_783444_cov_68_266427_663 or NODE_3_length_725751_cov_64_567532_154 or NODE_4_length_238119_cov_77_412310_38 | -
FACOAL181: Fatty acid  CoA ligase  octadecenoate | ATP + CoA + Octadecenoate (n-C18:1) → AMP + Octadecenoyl-CoA (n-C18:1CoA) + Diphosphate | cytosol | - | NODE_14_length_43689_cov_64_144547_22 or NODE_2_length_783444_cov_68_266427_663 or NODE_3_length_725751_cov_64_567532_154 or NODE_4_length_238119_cov_77_412310_38 | -

Genes: NODE_14_length_43689_cov_64_144547_22, NODE_2_length_783444_cov_68_266427_663, NODE_3_length_725751_cov_64_567532_154, NODE_4_length_238119_cov_77_412310_38